Aliivibrio_sp_A31_bc75_testmultiplegenomes (TheMEMOLab/SalmonMicrobialGenomeAtlas_SMGA): genome-scale metabolic model of an organism or community that the file does not name
File Aliivibrio_sp_A31_bc75_testmultiplegenomes.mat in the GitHub repository TheMEMOLab/SalmonMicrobialGenomeAtlas_SMGA.

The model has 1374 reactions, 1205 metabolites and 1007 genes. Metabolites by compartment: cytosol 1081, extracellular space 124.
The model file names no subsystems; reactions are grouped by the subsystem or pathway that their identifiers have in BiGG, VMH, KEGG or MetaCyc, so a group may be only a fragment of its pathway.

Subsystems (reactions, genes):
- Reactions with no subsystem: 316, 248
- Transport: 145, 220
- Exchange/demand reaction: 117, 0
- Purine metabolism: 77, 69
- Pyrimidine metabolism: 64, 37
- Fatty acid biosynthesis: 35, 22
- Glycine, serine and threonine metabolism: 29, 39
- Arginine and proline metabolism: 27, 43
- Porphyrin and chlorophyll metabolism: 23, 15
- Lipopolysaccharide biosynthesis: 21, 23
- Alanine, aspartate and glutamate metabolism: 20, 28
- Phenylalanine, tyrosine and tryptophan biosynthesis: 20, 18
- Fatty acid elongation: 19, 7
- Glycolysis / Gluconeogenesis: 17, 28
- Amino sugar and nucleotide sugar metabolism: 17, 23
- Ubiquinone and other terpenoid-quinone biosynthesis: 17, 17
- Pentose phosphate pathway: 17, 19
- Cysteine and methionine metabolism: 16, 13
- Histidine metabolism: 15, 14
- Nicotinate and nicotinamide metabolism: 14, 20
- Folate biosynthesis: 14, 15
- Pantothenate and CoA biosynthesis: 12, 9
- Vitamin B6 metabolism: 12, 9
- Lysine biosynthesis: 12, 8
- Terpenoid backbone biosynthesis: 12, 10
- Pyruvate metabolism: 11, 11
- Citrate cycle (TCA cycle): 11, 9
- Galactose metabolism: 11, 15
- Valine, leucine and isoleucine biosynthesis: 11, 11
- Exchange and demand reactions: 10, 0
- Thiamine metabolism: 10, 10
- Glyoxylate and dicarboxylate metabolism: 9, 11
- Riboflavin metabolism: 9, 8
- Fatty Acid Degradation: 9, 7
- Pentose and glucuronate interconversions: 9, 8
- One carbon pool by folate: 9, 7
- Starch and sucrose metabolism: 8, 6
- biotin biosynthesis I: 8, 11
- Nitrogen metabolism: 7, 11
- Methane metabolism: 7, 9
- Biotin metabolism: 7, 7
- Peptidoglycan biosynthesis: 7, 5
- Propanoate metabolism: 6, 10
- molybdenum cofactor biosynthesis: 6, 7
- Glutathione metabolism: 5, 12
- superpathway of chorismate metabolism: 5, 4
- Glycerophospholipid metabolism: 5, 6
- Streptomycin biosynthesis: 5, 1
- Phenylalanine metabolism: 4, 11
- Lysine degradation: 4, 4
- Valine, leucine and isoleucine degradation: 4, 5
- Fructose and mannose metabolism: 4, 5
- D-Glutamine and D-glutamate metabolism: 3, 3
- Glycerolipid metabolism: 3, 8
- Sulfur metabolism: 3, 7
- Carbon fixation in photosynthetic organisms: 3, 4
- Taurine and hypotaurine metabolism: 2, 3
- D-Alanine metabolism: 2, 3
- Carbon fixation pathways in prokaryotes: 2, 5
- Tryptophan metabolism: 2, 1
- beta-Alanine metabolism: 2, 3
- Inositol phosphate metabolism: 2, 1
- adenosylcobalamin biosynthesis II (aerobic): 2, 1
- long-chain fatty acid activation: 2, 4
- glycerol-3-phosphate to cytochrome bo oxidase electron transfer: 2, 5
- Lipid A-core biosynthesis (E. coli K-12): 2, 2
- aerobic respiration I (cytochrome c): 2, 10
- thiazole biosynthesis II (aerobic bacteria): 2, 2
- bis(guanylyl molybdenum cofactor) biosynthesis: 2, 1
- (aminomethyl)phosphonate degradation: 1, 1
- iron reduction and absorption: 1, 0
- pyruvate fermentation to acetate and lactate I: 1, 4
- superoxide radicals degradation: 1, 1
- pentose phosphate pathway (oxidative branch) I: 1, 1
- glycerol degradation V: 1, 1
- Butanoate metabolism: 1, 4
- superpathway of (Kdo)2-lipid A biosynthesis: 1, 1
- sedoheptulose bisphosphate bypass: 1, 1
- L-lysine biosynthesis I: 1, 1
- Aminobenzoate degradation: 1, 3
- Biosynthesis of siderophore group nonribosomal peptides: 1, 4
- Cyanoamino acid metabolism: 1, 1
- 2-deoxy-D-glucose 6-phosphate degradation: 1, 1
- Tyrosine metabolism: 1, 1
- rubber biosynthesis: 1, 1
- superpathway of purine nucleotides de novo biosynthesis II: 1, 1
- formaldehyde oxidation II (glutathione-dependent): 1, 2
- ophiobolin F biosynthesis: 1, 1
- 1,3-propanediol biosynthesis (engineered): 1, 1
- glycerol degradation I: 1, 1
- S-adenosyl-L-methionine cycle I: 1, 1
- 9-decynoate biosynthesis: 1, 4
- enterobacterial common antigen biosynthesis: 1, 1
- L-ascorbate degradation I (bacterial, anaerobic): 1, 1
- ATP biosynthesis: 1, 9
- superpathway of histidine, purine, and pyrimidine biosynthesis: 1, 1
- sporopollenin precursors biosynthesis: 1, 1
- Biosynthesis of unsaturated fatty acids: 1, 1
- superpathway of methylglyoxal degradation: 1, 1
- spermine and spermidine degradation I: 1, 1
- bis(tungstenpterin) cofactor biosynthesis: 1, 3
- superpathway of phospholipid biosynthesis I (bacteria): 1, 1
- heterolactic fermentation: 1, 1
- S-methyl-5'-thioadenosine degradation III: 1, 2
- base-degraded thiamine salvage: 1, 2
- thiamine diphosphate biosynthesis I (E. coli): 1, 2
- lipoate biosynthesis and incorporation III (Bacillus): 1, 1
- L-lysine degradation VII: 1, 0
- guanylyl molybdenum cofactor biosynthesis: 1, 1
- glycogen degradation I: 1, 1
- UDP-N-acetyl-beta-L-fucosamine biosynthesis: 1, 1
- biotin biosynthesis II: 1, 2
- thiazole biosynthesis I (facultative anaerobic bacteria): 1, 1
- methylerythritol phosphate pathway I: 1, 1
- methanogenesis from H2 and CO2: 1, 2
- prenylated FMNH2 biosynthesis: 1, 1

Biomass reaction GramNegativeBiomass auto biomass: 40.1102 ATP + 35.5403 H2O + 0.00280616 Thiamine diphosphate + 0.00280616 Riboflavin + 0.00280616 Nicotinamide adenine dinucleotide + 0.00280616 Fe2+ + 0.00280616 Iron (Fe3+) + 0.00280616 Nicotinamide adenine dinucleotide phosphate + 0.219088 L-Glutamate + 0.219088 L-Glutamine + 0.00280616 Reduced glutathione + 0.00280616 Coenzyme A + 0.0908319 UTP + 0.00280616 FMN + 0.00280616 Flavin adenine dinucleotide oxidized + 0.00280616 Pyridoxal 5'-phosphate + 0.127801 L-Methionine + 0.00280616 S-Adenosyl-L-methionine + 0.179456 L-Serine + 0.427934 L-Alanine + 0.00280616 Protoheme + 0.135407 GTP + 0.200831 L-Aspartate + 0.50987 Glycine + 0.00280616 UDP-N-acetyl-D-glucosamine + 0.285438 L-Lysine + 0.200831 L-Asparagine + 0.0841036 CTP + 0.00280616 Sulfate + 0.246697 L-Arginine + 0.00280616 Putrescine + 0.0472019 L-Tryptophan + 0.154519 L-Phenylalanine + 0.120677 L-Tyrosine + 0.211073 L-Threonine + 0.0761465 L-Cysteine + 0.00280616 5,6,7,8-Tetrahydrofolate + 0.00280616 10-Formyltetrahydrofolate + 0.00280616 5-Methyltetrahydrofolate + 0.00280616 Biotin + 0.0195795 DATP + 0.0792636 L-Histidine + 0.352233 L-Valine + 0.184355 L-Proline + 0.00280616 Adenosylcobalamin + 0.0124655 DGTP + 0.0195795 DTTP + 0.0124655 DCTP + 0.00280616 Siroheme + 0.0250106 Undecaprenyl diphosphate + 0.00280616 Zinc + 0.00280616 Spermidine + 0.00280616 Potassium + 0.375389 L-Leucine + 0.241799 L-Isoleucine + 0.00280616 ACP + 0.00280616 Calcium + 0.00280616 Copper + 0.00280616 Manganese + 0.0311453 Phosphatidylethanolamine (dioctadecanoyl, n-C18:0) + 0.0311453 Phosphatidylglycerol (dioctadecanoyl, n-C18:0) + 0.00280616 Chloride + 0.00280616 Co2+ + 0.00280616 Ubiquinone-8 + 0.00280616 Menaquinone 8 + 0.00280616 2-Demethylmenaquinone 8 + 0.0250106 Core oligosaccharide lipid A + 0.00280616 Magnesium + 0.0250106 PGP + 0.0311453 Cardiolipin (tetraoctadecanoyl, n-C18:0) + proteinsynth + dnarep + rnatrans => 40 H+ + 40 ADP + 39.9972 Phosphate + Biomass: total + 0.484608 Diphosphate + 0.00280616 5,6-Dimethylbenzimidazole + 0.00280616 Cobinamide + 0.00280616 Apoprotein + 0.0250106 PGPm1